Butanoate metabolism in Lentilactobacillus buchneri NRRL B-30929
Subsystem of Lactobacillus buchneri NRRL B-30929 (Tjmoutinho/Lactobacillus), a genome-scale metabolic model of Lentilactobacillus buchneri NRRL B-30929. It holds 3 reactions and 3 genes.
The model file names no subsystems; reactions are grouped by the subsystem or pathway that their identifiers have in BiGG, VMH, KEGG or MetaCyc, so a group may be only a fragment of its pathway.

1. (R,R)-Butane-2,3-diol:NAD+ oxidoreductase (rxn02112_c), EC 1.1.1.4
   NAD + BDOH <=> NADH + H+ + ACTN  (cytosol)
   Genes: 511437_._3_._peg_._2461 or 511437_._3_._peg_._499

2. (R)-Acetoin racemase (rxn02115_c), EC 5.1.2.4
   ACTN <=> (S)-Acetoin  (cytosol)
   Genes: 511437_._3_._peg_._1221

3. Acetoin:NAD+ oxidoreductase (rxn01685_c), EC 1.1.1.-, 1.1.1.304, 1.1.1.5
   NAD + ACTN <=> NADH + H+ + DTYL  (cytosol)
   Genes: 511437_._3_._peg_._2461 or 511437_._3_._peg_._499

Genes: 511437_._3_._peg_._2461, 511437_._3_._peg_._499, 511437_._3_._peg_._1221